One subsystem of BU (cumbof/muODE), a genome-scale metabolic model of an organism or community that the file does not name: 7 reactions and 5 genes.

1. ATP:acetate phosphotransferase, EC 2.7.2.1
   ATP + Acetate <-> ADP + Acetylphosphate  (cytosol)
   Genes: CP102263_1_3050 or CP102263_1_496
   KEGG R00315; MetaNetX MNXR95269

2. ATP:propanoate phosphotransferase, EC 2.7.2.15, 2.7.2.1
   ATP + Propionate <-> ADP + Propionyl phosphate  (cytosol)
   Genes: CP102263_1_3050 or CP102263_1_496
   KEGG R01353; MetaNetX MNXR106946

3. propanoyl-CoA:phosphate propanoyltransferase, EC 2.3.1.222
   Phosphate + Propionyl-CoA <-> CoA + Propionyl phosphate  (cytosol)
   Genes: CP102263_1_497
   KEGG R00921; MetaNetX MNXR102416

4. ATP:butanoate 1-phosphotransferase, EC 2.7.2.7, 2.7.2.1, 2.7.2.15, 2.7.2.14
   ATP + Butyrate <-> ADP + Butanoylphosphate  (cytosol)
   Genes: CP102263_1_653
   KEGG R01688; MetaNetX MNXR107122

5. ATP:branched-chain-fatty-acid 1-phosphotransferase, EC 2.7.2.7, 2.7.2.1, 2.7.2.15, 2.7.2.14
   H+ + ATP + Isobutyrate <-> ADP + 2-Methylpropionyl phosphate  (cytosol)
   Genes: CP102263_1_653
   KEGG R04002; MetaNetX MNXR108581

6. propanoyl-CoA:formate C-propanoyltransferase, EC 2.3.1.-, 2.3.1.54
   CoA + 2-Oxobutyrate -> Formate + Propionyl-CoA  (cytosol)
   Genes: CP102263_1_3456
   KEGG R06987; MetaNetX MNXR102135

7. 2-iminopropanoate deaminase, EC 3.5.99.10
   H2O + 2-iminiopropanoate -> Pyruvate + NH3  (cytosol)

Subsystem: L-threonine degradation I